Pathway: Base excision repair - Chryseobacterium sp.
KEGG pathway chra03410
Organism: Chryseobacterium sp. (Prokaryotes > Bacteria > Bacteroidota > Chryseobacterium)
The steps and any description are KEGG's general ones. This genome's genes are matched to them by orthology.
Only part of this genome's gene assignments is listed here.
Class: Genetic Information Processing > Replication and repair

Genes
xth (F7R58_05520): exodeoxyribonuclease III [K01142; EC 3.1.11.2]
xth (F7R58_08130): exodeoxyribonuclease III [K01142; EC 3.1.11.2]
F7R58_03770: DNA-3-methyladenine glycosylase I [K01246; EC 3.2.2.20]
ligA (F7R58_02770): NAD-dependent DNA ligase LigA [K01972; EC 6.5.1.2]
polA (F7R58_02715): DNA polymerase I [K02335; EC 2.7.7.7]
mutY (F7R58_09090): A/G-specific adenine glycosylase [K03575; EC 3.2.2.31]
F7R58_04135: uracil-DNA glycosylase [K03648; EC 3.2.2.27]
F7R58_07500: DNA-3-methyladenine glycosylase [K03652; EC 3.2.2.21]
F7R58_04520: endonuclease [K05522; EC 3.2.2.-, 4.2.99.18]
F7R58_05240: hypothetical protein [K05522; EC 3.2.2.-, 4.2.99.18]
recJ (F7R58_01770): single-stranded-DNA-specific exonuclease [K07462; EC 3.1.-.-]
nth (F7R58_12630): endonuclease III [K10773; EC 3.2.2.-, 4.2.99.18]
